BU (cumbof/muODE): L-cysteine biosynthesis I
Organism: an organism or community that the file does not name
6 reactions and 5 genes.

- Acetyl-CoA + L-Serine → CoA + O-Acetyl-L-serine in the cytosol. acetyl-CoA:L-serine O-acetyltransferase (EC 2.3.1.30), encoded by CP102263_1_851. KEGG R00586; MetaNetX MNXR104275.
- O-Acetyl-L-serine + H2S → Acetate + L-Cysteine in the cytosol. O3-acetyl-L-serine:hydrogen-sulfide 2-amino-2-carboxyethyltransferase (EC 2.5.1.47), encoded by CP102263_1_1900 or CP102263_1_850. KEGG R00897; MetaNetX MNXR97007.
- O-Acetyl-L-serine + H2S2O3 ⇌ H+ + Acetate + S-sulfocysteine in the cytosol. O3-Acetyl-L-serine acetate-lyase (adding hydrogen sulfide) (EC 2.5.1.47), encoded by CP102263_1_1900 or CP102263_1_850. KEGG R03132; MetaNetX MNXR95415.
- O-Acetyl-L-serine + Selenide ⇌ H+ + Acetate + L-Selenocysteine in the cytosol. cysteine synthase (Selenide) (EC 2.5.1.47), encoded by CP102263_1_1900 or CP102263_1_850. KEGG R03601; MetaNetX MNXR95414.
- O-Acetyl-L-serine + Selenide → H+ + Acetate + Selenocysteine in the cytosol. O3-Acetyl-L-serine acetate-lyase (adding hydrogen sulfide) (EC 2.5.1.47), encoded by CP102263_1_1900 or CP102263_1_850. KEGG R03601; MetaNetX MNXR95414.
- O-Acetyl-L-serine + H2S2O3 + trdrd → H+ + Acetate + L-Cysteine + Sulfite + trdox in the cytosol. O3-acetyl-L-serine:thiosulfate 2-amino-2-carboxyethyltransferase (reducing, L-cysteine-forming) (EC 2.5.1.49), encoded by CP102263_1_1900 or CP102263_1_2073 or CP102263_1_3656 or CP102263_1_850. KEGG R04859; MetaNetX MNXR95636.

Genes: CP102263_1_851, CP102263_1_1900, CP102263_1_850, CP102263_1_2073, CP102263_1_3656